Folate metabolism in Helicobacter pylori HP250BFiV
Subsystem of AGORA2 Helicobacter pylori HP250BFiV, a genome-scale metabolic model of Helicobacter pylori HP250BFiV, version 2.01. It holds 25 reactions and 20 genes.
Reactions are grouped by the subsystem they have in other AGORA2 strains.

1. 4-amino-4-deoxychorismate synthase (ADCS), EC 2.6.1.85
   chorismate + L-glutamine → 4-amino-4-deoxychorismate + L-glutamate  (cytoplasm)
   Genes: 1159074.3.471_21.peg or 1159074.3.987_22.peg

2. 4-aminobenzoate synthase (ADCL), EC 4.1.3.38
   4-amino-4-deoxychorismate → 4-Aminobenzoate + H+ + Pyruvate  (cytoplasm)
   Genes: 1159074.3.987_22.peg

3. dihydropteroate synthase (DHPS), EC 2.5.1.15
   2-Amino-4-hydroxy-6-hydroxymethyl-7,8-dihydropteridine + 4-Aminobenzoate → Dihydropteroate + H2O  (cytoplasm)
   Genes: HMPREF1446_RS03690 or WP_001949396.1 or WP_001949222.1

4. dihydrofolate synthase (DHFS), EC 6.3.2.12
   ATP + Dihydropteroate + L-glutamate → ADP + 7,8-Dihydrofolate + H+ + phosphate  (cytoplasm)
   Genes: 1159074.3.543_11_19.peg

5. dihydrofolate reductase (DHFOR2), EC 1.5.1.3
   7,8-Dihydrofolate + NADP+ ⇌ Folate + NADPH  (cytoplasm)
   Genes: HMPREF1446_RS03690

6. Dihydrofolate Reductase (DHFR), EC 1.5.1.3
   7,8-Dihydrofolate + H+ + NADPH ⇌ NADP+ + 5,6,7,8-Tetrahydrofolate  (cytoplasm)
   Genes: 1159074.3.772_13.peg

7. 5-Formyltetrahydrofolate:L-glutamate N-formiminotransferase (5MTHFGLUNFT)
   5-formyltetrahydrofolate(2-) + L-glutamate ⇌ H+ + N-Formyl-L-glutamate + 5,6,7,8-Tetrahydrofolate  (cytoplasm)
   Genes: HMPREF1446_RS05120 or WP_001949495.1

8. TetrahydrofolateL-glutamate gamma-ligase (ADP-forming) (FPGS_tm), EC 6.3.2.17
   ATP + L-glutamate + 5,6,7,8-Tetrahydrofolate → ADP + H+ + phosphate + Tetrahydrofolyl-[Glu](2)  (cytoplasm)
   Genes: 1159074.3.543_11_19.peg

9. Glutamate formiminotransferase (EC 2.1.2.5) @ Glutamate formyltransferase (GLUFORT)
   5-Formiminotetrahydrofolate + L-glutamate ⇌ N-Formimidoyl-L-glutamate + H+ + 5,6,7,8-Tetrahydrofolate  (cytoplasm)
   Genes: WP_001949495.1 or HMPREF1446_RS05120

10. dihydropteroate synthase (FOLD3), EC 2.5.1.15
   2-Amino-4-hydroxy-6-hydroxymethyl-7,8-dihydropteridine diphosphate + 4-Aminobenzoate → Dihydropteroate + Diphosphate  (cytoplasm)
   Genes: 1159074.3.772_13.peg

11. Folylpolyglutamate Synthetase (10Fthf) (FPGS7), EC 6.3.2.17
   10-Formyltetrahydrofolate + ATP + 4 L-glutamate → 10-formyltetrahydrofolate-[Glu](5) + ADP + 3 H2O + H+ + phosphate  (cytoplasm)
   Genes: HMPREF1446_RS02480 and HMPREF1446_RS02480

12. Meso-diaminopimelate D-dehydrogenase (DAPMDH), EC 1.4.1.16
   meso-2,6-Diaminoheptanedioate + H2O + NADP+ ⇌ H+ + L-2-Amino-6-oxopimelate + NADPH + Ammonium  (cytoplasm)
   Genes: 1159074.3.990.peg

13. Dihydroneopterin triphosphate pyrophosphatase (DNTPPA), EC 3.6.1.-
   7,8-dihydroneopterin 3-triphosphate(4-) + H2O → Dihydroneopterin monophosphate + H+ + Diphosphate  (cytoplasm)

14. Dihydroneopterin monophosphate dephosphorylase (DNMPPA), EC 3.6.1.-
   Dihydroneopterin monophosphate + H2O → Dihydroneopterin + phosphate  (cytoplasm)

15. dihydroneopterin aldolase (DHNPA), EC 4.1.2.25
   Dihydroneopterin → 2-Amino-4-hydroxy-6-hydroxymethyl-7,8-dihydropteridine + glycolaldehyde  (cytoplasm)
   Genes: 1159074.3.1187_7.peg or 1159074.3.317_7.peg

16. 2-amino-4-hydroxy-6-hydroxymethyldihydropteridine diphosphokinase (HPPK), EC 2.7.6.3
   2-Amino-4-hydroxy-6-hydroxymethyl-7,8-dihydropteridine + ATP → 2-Amino-4-hydroxy-6-hydroxymethyl-7,8-dihydropteridine diphosphate + AMP + H+  (cytoplasm)
   Genes: 1159074.3.870.peg

17. 5-Formethyltetrahydrofolate Cyclo-Ligase (FTHFCL), EC 6.3.3.2
   5-formyltetrahydrofolate(2-) + ATP → ADP + 5,10-Methenyltetrahydrofolate + phosphate  (cytoplasm)
   Genes: WP_001949281.1 or HMPREF1446_RS05680

18. Methenyltetrahydrofolate Cyclohydrolase (MTHFC), EC 3.5.4.9
   H2O + 5,10-Methenyltetrahydrofolate ⇌ 10-Formyltetrahydrofolate + H+  (cytoplasm)
   Genes: HMPREF1446_RS08110 and HMPREF1446_RS08110

19. formyltetrahydrofolate deformylase (FTHFD), EC 3.5.1.10
   10-Formyltetrahydrofolate + H2O → Formate + H+ + 5,6,7,8-Tetrahydrofolate  (cytoplasm)
   Genes: WP_025448333.1 or HMPREF1446_RS09475

20. Methylenetetrahydrofolate Dehydrogenase (NADP) (MTHFD), EC 1.5.1.5
   5,10-Methylenetetrahydrofolate + NADP+ ⇌ 5,10-Methenyltetrahydrofolate + NADPH  (cytoplasm)
   Genes: HMPREF1446_RS08110 and HMPREF1446_RS08110

21. methylenetetrahydrofolate reductase NADPH2 (METFR), EC 1.5.1.20
   5-Methyltetrahydrofolate + NADP+ ⇌ 2 H+ + 5,10-Methylenetetrahydrofolate + NADPH  (cytoplasm)

22. GTP 7, 8-8, 9-Dihydrolase (r0120), EC 3.5.4.16
   GTP + H2O → Formamidopyrimidine nucleoside triphosphate  (cytoplasm)
   Genes: HMPREF1446_RS07280

23. Formamidopyrimidine Nucleoside Triphosphate 7, 8-8, 9-Dihydrolase (r0775), EC 3.5.4.16
   Formamidopyrimidine nucleoside triphosphate + H2O → 2,5-Diaminopyrimidine nucleoside triphosphate + Formate + H+  (cytoplasm)
   Genes: HMPREF1446_RS07280

24. GTP 7, 8-8, 9-Dihydrolase (r0777), EC 3.5.4.16
   2,5-Diaminopyrimidine nucleoside triphosphate → 2,5-Diamino-6-(5-triphosphoryl-3,4-trihydroxy-2-oxopentyl)- amino-4-oxopyrimidine  (cytoplasm)
   Genes: HMPREF1446_RS07280

25. 2-Amino-4-Hydroxy-6- (Erythro-1, 2, 3-Trihydroxypropyl) Dihydropteridine Triphosphate 7, 8-8, 9-Dihydrolase (r0708), EC 3.5.4.16
   7,8-dihydroneopterin 3-triphosphate(4-) + H2O → 2,5-Diamino-6-(5-triphosphoryl-3,4-trihydroxy-2-oxopentyl)- amino-4-oxopyrimidine  (cytoplasm)
   Genes: HMPREF1446_RS07280